Path2Models BMID000000142027: Steroid degradation
Organism: Marinitoga piezophila (strain DSM 14283 / JCM 11233 / KA3)
6 reactions.
The model assigns no subsystems; reactions are grouped by the KEGG pathway of their KEGG reaction, so a group may be only a fragment of its pathway. Arrows are two-way because the pipeline did not curate directions.

- H2O + 3-Hydroxy-5,9,17-trioxo-4,5:9,10-disecoandrosta-1(10),2-dien-4-oate <=> H(+) + 2-Hydroxy-cis-hex-2,4-dienoate + 9,17-dioxo-1,2,3,4,10,19-hexanorandrostan-5-oate in the intracellular. 4,5:9,10-diseco-3-hydroxy-5,9,17-trioxoandrosta-1(10),2-diene-4-oate hydrolase ( (2Z,4Z)-2-hydroxyhexa-2,4-dienoate-forming) (EC 3.7.1.17), no gene assigned.
- H(+) + 3-Hydroxy-5,9,17-trioxo-4,5:9,10-disecoandrosta-1(10),2-dien-4-oate <=> 3,4-dihydroxy-9,10-secoandrosta-1,3,5(10)-triene-9,17-dione + dioxygen in the intracellular. 3,4-Dihydroxy-9,10-secoandrosta-1,3,5(10)-triene-9,17-dione:oxygen 4,5-oxidoreductase (decyclizing) (EC 1.13.11.25), no gene assigned.
- H(+) + H2O + 3,4-dihydroxy-9,10-secoandrosta-1,3,5(10)-triene-9,17-dione + flavin mononucleotide <=> FMNH2 + dioxygen + 3-hydroxy-9,10-secoandrosta-1,3,5(10)-triene-9,17-dione in the intracellular. 3-hydroxy-9,10-secoandrosta-1,3,5(10)-triene-9,17-dione,FMNH2:oxygen oxidoreductase (EC 1.14.14.12), no gene assigned.
- 3-hydroxy-9,10-secoandrosta-1,3,5(10)-triene-9,17-dione <=> 9alpha-hydroxyandrosta-1,4-diene-3,17-dione in the intracellular. R09885, no gene assigned.
- H2O + 9alpha-hydroxyandrosta-1,4-diene-3,17-dione + NAD(+) <=> H(+) + NADH(2-) + androsta-1,4-diene-3,17-dione + dioxygen in the intracellular. androsta-1,4-diene-3,17-dione,NADH:oxygen oxidoreductase (9alpha-hydroxylating) (EC 1.14.13.142), no gene assigned.
- androstenedione + an oxidized electron acceptor <=> AH2 + androsta-1,4-diene-3,17-dione in the intracellular. androstenedione:acceptor Delta1-oxidoreductase (EC 1.3.99.4), no gene assigned.